# Valine, leucine and isoleucine degradation - Flavobacteriaceae bacterium 3519-10
KEGG pathway fba00280
Organism: Flavobacteriaceae bacterium 3519-10 (Prokaryotes > Bacteria > Bacteroidota > unclassified Flavobacteriaceae)
The steps and any description are KEGG's general ones. This genome's genes are matched to them by orthology.
Class: Metabolism > Amino acid metabolism

Propanoyl-CoA metabolism, propanoyl-CoA => succinyl-CoA (module M00741, partly present):
1. Propanoyl-CoA => (S)-Methylmalonyl-CoA. Reaction R01859. No gene is listed for this step.
2. (S)-Methylmalonyl-CoA <=> (R)-Methylmalonyl-CoA. (R)-Methylmalonyl-CoA <=> (S)-Methylmalonyl-CoA (R02765, EC 5.1.99.1). Catalysed by methylmalonyl-CoA/ethylmalonyl-CoA epimerase: FIC_01647.
3. (R)-Methylmalonyl-CoA <=> Succinyl-CoA (R00833, EC 5.4.99.2). Catalysed by methylmalonyl-CoA mutase: FIC_00055, FIC_00955.

Further reactions:
- L-Leucine <=> 4-Methyl-2-oxopentanoate. L-Leucine + 2-Oxoglutarate <=> 4-Methyl-2-oxopentanoate + L-Glutamate (R01090, EC 2.6.1.42). Catalysed by branched-chain amino acid aminotransferase: FIC_01351.
- 4-Methyl-2-oxopentanoate + Thiamin diphosphate => 3-Methyl-1-hydroxybutyl-ThPP. 4-Methyl-2-oxopentanoate + Thiamin diphosphate <=> 3-Methyl-1-hydroxybutyl-ThPP + CO2 (R07601, EC 1.2.4.4). Catalysed by 2-oxoisovalerate dehydrogenase E1 component: FIC_01383.
- 3-Methyl-1-hydroxybutyl-ThPP + Enzyme N6-(lipoyl)lysine <=> [Dihydrolipoyllysine-residue (2-methylpropanoyl)transferase] S-(3-methylbutanoyl)dihydrolipoyllysine + Thiamin diphosphate (R07602, EC 1.2.4.4). Catalysed by 2-oxoisovalerate dehydrogenase E1 component: FIC_01383.
- Enzyme N6-(dihydrolipoyl)lysine => Enzyme N6-(lipoyl)lysine. Enzyme N6-(dihydrolipoyl)lysine + NAD+ <=> Enzyme N6-(lipoyl)lysine + NADH + H+ (R07618, EC 1.8.1.4). Catalysed by dihydrolipoyl dehydrogenase: FIC_01048, FIC_01592.
- 3-Methylcrotonyl-CoA => 3-Methylglutaconyl-CoA. ATP + 3-Methylcrotonyl-CoA + HCO3- <=> ADP + Orthophosphate + 3-Methylglutaconyl-CoA (R04138, EC 6.4.1.4). Catalysed by 3-methylcrotonyl-CoA carboxylase beta subunit: FIC_00433.
- (S)-3-Hydroxy-3-methylglutaryl-CoA => Acetoacetate. (S)-3-Hydroxy-3-methylglutaryl-CoA <=> Acetyl-CoA + Acetoacetate (R01360, EC 4.1.3.4). Catalysed by hydroxymethylglutaryl-CoA lyase: FIC_00098.
- 3-Methyl-2-oxobutanoic acid + Thiamin diphosphate => 2-Methyl-1-hydroxypropyl-ThPP. 3-Methyl-2-oxobutanoic acid + Thiamin diphosphate <=> 2-Methyl-1-hydroxypropyl-ThPP + CO2 (R07599, EC 1.2.4.4). Catalysed by 2-oxoisovalerate dehydrogenase E1 component: FIC_01383.
- 2-Methyl-1-hydroxypropyl-ThPP + Enzyme N6-(lipoyl)lysine <=> [Dihydrolipoyllysine-residue (2-methylpropanoyl)transferase] S-(2-methylpropanoyl)dihydrolipoyllysine + Thiamin diphosphate (R07600, EC 1.2.4.4). Catalysed by 2-oxoisovalerate dehydrogenase E1 component: FIC_01383.
- (S)-3-Methyl-2-oxopentanoic acid + Thiamin diphosphate => 2-Methyl-1-hydroxybutyl-ThPP. (S)-3-Methyl-2-oxopentanoic acid + Thiamin diphosphate <=> 2-Methyl-1-hydroxybutyl-ThPP + CO2 (R07603, EC 1.2.4.4). Catalysed by 2-oxoisovalerate dehydrogenase E1 component: FIC_01383.
- Enzyme N6-(lipoyl)lysine + 2-Methyl-1-hydroxybutyl-ThPP => [Dihydrolipoyllysine-residue (2-methylpropanoyl)transferase] S-(2-methylbutanoyl)dihydrolipoyllysine + Thiamin diphosphate. 2-Methyl-1-hydroxybutyl-ThPP + Enzyme N6-(lipoyl)lysine <=> [Dihydrolipoyllysine-residue (2-methylpropanoyl)transferase] S-(2-methylbutanoyl)dihydrolipoyllysine + Thiamin diphosphate (R07604, EC 1.2.4.4). Catalysed by 2-oxoisovalerate dehydrogenase E1 component: FIC_01383.
- 2-Methylacetoacetyl-CoA => Propanoyl-CoA + Acetyl-CoA. Propanoyl-CoA + Acetyl-CoA <=> CoA + 2-Methylacetoacetyl-CoA (R00927, EC 2.3.1.16). Catalysed by acetyl-CoA acyltransferase: FIC_00944.
- Acetyl-CoA <=> Acetoacetyl-CoA. 2 Acetyl-CoA <=> CoA + Acetoacetyl-CoA (R00238, EC 2.3.1.16, 2.3.1.9). Catalysed by acetyl-CoA C-acetyltransferase: FIC_00965; acetyl-CoA acyltransferase: FIC_00944.
- (S)-Methylmalonate semialdehyde => Methylmalonate. (S)-Methylmalonate semialdehyde + NAD+ + H2O <=> Methylmalonate + NADH + H+ (R03869, EC 1.2.1.3). Catalysed by aldehyde dehydrogenase (NAD+): FIC_00788, FIC_01836.
- Acetoacetate <=> Acetoacetyl-CoA. Succinyl-CoA + Acetoacetate <=> Succinate + Acetoacetyl-CoA (R00410, EC 2.8.3.5). Catalysed by 3-oxoacid CoA-transferase subunit A: FIC_00873; 3-oxoacid CoA-transferase subunit B: FIC_00876.
- L-Valine <=> 3-Methyl-2-oxobutanoic acid. L-Valine + 2-Oxoglutarate <=> 3-Methyl-2-oxobutanoic acid + L-Glutamate (R01214, EC 2.6.1.42). Catalysed by branched-chain amino acid aminotransferase: FIC_01351.
- L-Isoleucine <=> (S)-3-Methyl-2-oxopentanoic acid. L-Isoleucine + 2-Oxoglutarate <=> (S)-3-Methyl-2-oxopentanoic acid + L-Glutamate (R02199, EC 2.6.1.42). Catalysed by branched-chain amino acid aminotransferase: FIC_01351.

Compounds on the reference map, across all species:
Acetyl-CoA; Thiamin diphosphate; Succinyl-CoA; Propanoyl-CoA; L-Leucine; 3-Methyl-2-oxobutanoic acid; Acetoacetate; L-Valine; 4-Methyl-2-oxopentanoate; Acetoacetyl-CoA; (S)-3-Hydroxy-3-methylglutaryl-CoA; L-Isoleucine; 2-Methylpropanoyl-CoA; (S)-3-Methyl-2-oxopentanoic acid; (S)-Methylmalonyl-CoA; (R)-Methylmalonyl-CoA; Methylmalonate; (3R)-beta-Leucine; 3-Methylbutanoyl-CoA; 3-Methylcrotonyl-CoA; 3-Methylglutaconyl-CoA; L-3-Aminoisobutanoate; 2-Methylacetoacetyl-CoA; 2-Methylbut-2-enoyl-CoA; 2-Methylprop-2-enoyl-CoA; beta-Ketoisocaproate; (2S,3S)-3-Hydroxy-2-methylbutanoyl-CoA; Branched chain fatty acid; 3-Hydroxyisovaleryl-CoA; (S)-3-Hydroxyisobutyryl-CoA; (S)-3-Hydroxyisobutyrate; (S)-Methylmalonate semialdehyde; Enzyme N6-(lipoyl)lysine
